One subsystem of Path2Models BMID000000142236, a genome-scale metabolic model of Listeria monocytogenes serotype 7 str. SLCC2482: 19 reactions and 20 genes.
The model assigns no subsystems; reactions are grouped by the KEGG pathway of their KEGG reaction, so a group may be only a fragment of its pathway. Arrows are two-way because the pipeline did not curate directions.

1. oxalosuccinate carboxy-lyase (2-oxoglutarate-forming), EC 1.1.1.41, 1.1.1.42, 4.1.1.-
   H(+) + oxalatosuccinate(3-) <=> CO(2) + 2-oxoglutarate  (intracellular)
   Genes: LMOSLCC2482_1623

2. Isocitrate:NAD+ oxidoreductase (decarboxylating), EC 1.1.1.286, 1.1.1.41
   NAD(+) + isocitrate(3-) <=> NADH(2-) + CO(2) + 2-oxoglutarate  (intracellular)
   Genes: LMOSLCC2482_1623

3. 2-oxoglutarate:ferredoxin oxidoreductase (decarboxylating), EC 1.2.7.3
   2 H(+) + CO(2) + 2 reduced ferredoxin + succinyl-CoA(5-) <=> CoA + 2 oxidized ferredoxin + 2-oxoglutarate  (intracellular)
   Genes: LMOSLCC2482_1102 or LMOSLCC2482_1423

4. R00621, EC 1.2.4.2
   2 H(+) + 2-oxoglutarate + Thiamine diphosphate <=> CO(2) + 3-Carboxy-1-hydroxypropyl-ThPP  (intracellular)
   Genes: LMOSLCC2482_1102 or LMOSLCC2482_1423

5. R03316, EC 1.2.4.2
   [Dihydrolipoyllysine-residue succinyltransferase] S-succinyldihydrolipoyllysine + Thiamine diphosphate <=> 3-Carboxy-1-hydroxypropyl-ThPP + Enzyme N6-(lipoyl)lysine  (intracellular)
   Genes: LMOSLCC2482_1102 or LMOSLCC2482_1423

6. R03270, EC 1.2.4.1
   H(+) + [Dihydrolipoyllysine-residue acetyltransferase] S-acetyldihydrolipoyllysine + Thiamine diphosphate <=> 2-Hydroxyethyl-ThPP + Enzyme N6-(lipoyl)lysine  (intracellular)
   Genes: LMOSLCC2482_1099 or LMOSLCC2482_1100 or LMOSLCC2482_1101 or LMOSLCC2482_1102 or LMOSLCC2482_1423

7. pyruvate:thiamin diphosphate acetaldehydetransferase (decarboxylating), EC 1.2.4.1, 2.2.1.6, 4.1.1.1
   H(+) + H(+) + pyruvate + Thiamine diphosphate <=> CO(2) + 2-Hydroxyethyl-ThPP  (intracellular)
   Genes: LMOSLCC2482_1099 or LMOSLCC2482_1100 or LMOSLCC2482_2040 or LMOSLCC2482_2041 or LMOSLCC2482_2062 or LMOSLCC2482_1101 or LMOSLCC2482_1102 or LMOSLCC2482_1423

8. pyruvate:ferredoxin 2-oxidoreductase (CoA-acetylating), EC 1.2.7.-, 1.2.7.1
   H(+) + CO(2) + reduced ferredoxin + acetyl-CoA(4-) <=> CoA + oxidized ferredoxin + pyruvate  (intracellular)
   Genes: LMOSLCC2482_1099 or LMOSLCC2482_1100 or LMOSLCC2482_1101 or LMOSLCC2482_1102 or LMOSLCC2482_1423 or LMOSLCC2482_1460 or LMOSLCC2482_1978 or LMOSLCC2482_0870

9. Pyruvate:carbon-dioxide ligase (ADP-forming), EC 6.4.1.1
   pyruvate + ATP + bicarbonate <=> H(+) + oxaloacetate + ADP + phosphate  (intracellular)
   Genes: LMOSLCC2482_1115

10. acetyl-CoA:oxaloacetate C-acetyltransferase (thioester-hydrolysing), EC 2.3.3.1, 2.3.3.3, 4.1.3.7
   H2O + acetyl-CoA(4-) + oxaloacetate <=> H(+) + CoA + citrate  (intracellular)
   Genes: LMOSLCC2482_1624

11. citrate hydro-lyase (cis-aconitate-forming), EC 4.2.1.3, 4.2.1.4
   H2O + cis-aconitate(3-) <=> citrate  (intracellular)
   Genes: LMOSLCC2482_1702

12. acetyl-CoA:oxaloacetate C-acetyltransferase [(pro-S)-carboxymethyl-forming, ADP-phosphorylating], EC 2.3.3.8, 4.1.3.6
   CoA + citrate + ATP <=> acetyl-CoA(4-) + oxaloacetate + ADP + phosphate  (intracellular)
   Genes: LMOSLCC2482_1624

13. acetyl-CoA:enzyme N6-(dihydrolipoyl)lysine S-acetyltransferase, EC 2.3.1.12
   dihydrolipoylprotein + acetyl-CoA(4-) <=> CoA + [Dihydrolipoyllysine-residue acetyltransferase] S-acetyldihydrolipoyllysine  (intracellular)
   Genes: LMOSLCC2482_1101 or LMOSLCC2482_1099 or LMOSLCC2482_1100 or LMOSLCC2482_1102 or LMOSLCC2482_1423

14. enzyme N6-(dihydrolipoyl)lysine:NAD+ oxidoreductase, EC 1.8.1.4
   H(+) + NADH(2-) + Enzyme N6-(lipoyl)lysine <=> dihydrolipoylprotein + NAD(+)  (intracellular)
   Genes: LMOSLCC2482_1102 or LMOSLCC2482_1423 or LMOSLCC2482_1424 or LMOSLCC2482_1425 or LMOSLCC2482_1426 or LMOSLCC2482_1099 or LMOSLCC2482_1100 or LMOSLCC2482_1101

15. succinyl-CoA:enzyme N6-(dihydrolipoyl)lysine S-succinyltransferase, EC 2.3.1.61
   dihydrolipoylprotein + succinyl-CoA(5-) <=> CoA + [Dihydrolipoyllysine-residue succinyltransferase] S-succinyldihydrolipoyllysine  (intracellular)
   Genes: LMOSLCC2482_1102 or LMOSLCC2482_1423

16. Isocitrate:NADP+ oxidoreductase, EC 1.1.1.42
   H(+) + oxalatosuccinate(3-) + NADPH <=> NADP(+) + isocitrate(3-)  (intracellular)
   Genes: LMOSLCC2482_1623

17. isocitrate hydro-lyase (cis-aconitate-forming), EC 4.2.1.3
   H2O + cis-aconitate(3-) <=> isocitrate(3-)  (intracellular)
   Genes: LMOSLCC2482_1702

18. Succinate:ubiquinone oxidoreductase, EC 1.3.5.1
   succinate(2-) + Ubiquinone <=> Ubiquinol + fumarate(2-)  (intracellular)
   Genes: LMOSLCC2482_0358

19. (S)-malate hydro-lyase (fumarate-forming), EC 4.2.1.2
   H2O + fumarate(2-) <=> (S)-malate  (intracellular)
   Genes: LMOSLCC2482_2291

Genes: LMOSLCC2482_1099, LMOSLCC2482_1100, LMOSLCC2482_2040, LMOSLCC2482_2041, LMOSLCC2482_2062, LMOSLCC2482_1101, LMOSLCC2482_1102, LMOSLCC2482_1423, LMOSLCC2482_1424, LMOSLCC2482_1425, LMOSLCC2482_1426, LMOSLCC2482_1623, LMOSLCC2482_2291, LMOSLCC2482_1702, LMOSLCC2482_1624, LMOSLCC2482_1115, LMOSLCC2482_1460, LMOSLCC2482_1978, LMOSLCC2482_0870, LMOSLCC2482_0358

Subsystem: Citrate cycle (TCA cycle)